AGORA2 Fusobacterium nucleatum subsp animalis 21 1A: Glutamate metabolism
Organism: Fusobacterium nucleatum subsp animalis 21 1A
8 reactions and 13 genes.

- D-Glutamate <=> L-glutamate in the cytosol. glutamate racemase (EC 5.1.1.3), encoded by 469601.8.351.peg or 469601.8.986.peg.
- 2-Oxoglutarate + L-alanine <=> L-glutamate + Pyruvate in the cytosol. L-Alanine Transaminase (EC 2.6.1.2), encoded by 469601.8.976.peg or 469601.8.977.peg.
- ATP + L-glutamate + H+ <=> ADP + L-Glutamyl 1-phosphate in the cytosol. ATP:L-glutamate 1-phosphotransferase, encoded by HMPREF0404_RS04645 or WP_005905899.1.
- ATP + L-glutamate + Ammonium => ADP + L-glutamine + H+ + phosphate in the cytosol. Glutamine Synthetase (EC 6.3.1.2), encoded by 469601.8.1367_19.peg.
- L-glutamine + H2O => L-glutamate + Ammonium in the cytosol. glutaminase (EC 1.4.1.13, 1.4.7.1, 3.5.1.2, 3.5.1.38, 4.3.3.6, 6.3.4.2, 6.3.5.2, 6.3.5.4, 6.3.5.5), encoded by 469601.8.459.peg.
- L-glutamate + H+ => 4-Aminobutanoate + CO2 in the cytosol. Glutamate Decarboxylase (EC 4.1.1.15), encoded by (WP_008795652.1 or HMPREF0404_RS03580) or HMPREF0404_RS06170.
- L-glutamate + H2O + NAD+ => 2-Oxoglutarate + H+ + NADH + Ammonium in the cytosol. glutamate dehydrogenase (NAD) (EC 1.4.1.4), encoded by 469601.8.550_6.peg.
- L-glutamate + H2O + NADP+ <=> 2-Oxoglutarate + H+ + NADPH + Ammonium in the cytosol. glutamate dehydrogenase (NADP) (EC 1.4.1.4), encoded by 469601.8.550_2.peg.